One subsystem of EMBL GEMs Lacticigenium naphtae DSM 19658, a genome-scale metabolic model of Lacticigenium naphtae DSM 19658: 28 reactions and 14 genes.
The model file names no subsystems; reactions are grouped by the subsystem or pathway that their identifiers have in BiGG, VMH, KEGG or MetaCyc, so a group may be only a fragment of its pathway.

1. Acetaldehyde reversible transport
   Acetaldehyde [extracellular space] ⇌ Acetaldehyde [cytosol]
   Genes: none (spontaneous)

2. N-acetylneuraminate proton symport
   N-Acetylneuraminate [extracellular space] + H+ [extracellular space] → N-Acetylneuraminate [cytosol] + H+ [cytosol]
   Genes: WP_051237882.1

3. L alanine reversible transport via proton symport
   L-Alanine [extracellular space] + H+ [extracellular space] ⇌ L-Alanine [cytosol] + H+ [cytosol]
   Genes: WP_027108373.1

4. Alanine-Sodium symporter
   L-Alanine [extracellular space] + Sodium [extracellular space] → L-Alanine [cytosol] + Sodium [cytosol]
   Genes: WP_027108373.1

5. D arabinose reversible transport
   D Arabinose [extracellular space] ⇌ D Arabinose [cytosol]

6. Benzoate transport (diffusion)
   Benzoate [extracellular space] ⇌ Benzoate [cytosol]
   Genes: none (spontaneous)

7. Choline transport via proton symport
   Choline [extracellular space] + H+ [extracellular space] ⇌ Choline [cytosol] + H+ [cytosol]

8. CO2 transporter via diffusion
   CO2 [extracellular space] ⇌ CO2 [cytosol]
   Genes: none (spontaneous)

9. Deoxyribose transport via ABC system
   ATP [cytosol] + H2O [cytosol] + Deoxyribose [extracellular space] → ADP [cytosol] + H+ [cytosol] + Phosphate [cytosol] + Deoxyribose [cytosol]
   Genes: WP_027109064.1 and WP_027109065.1 and WP_027109067.1 and WP_035619120.1

10. Glycolate transport via proton symport, reversible
   Glycolate [extracellular space] + H+ [extracellular space] ⇌ Glycolate [cytosol] + H+ [cytosol]

11. Glycine reversible transport via proton symport
   Glycine [extracellular space] + H+ [extracellular space] ⇌ Glycine [cytosol] + H+ [cytosol]
   Genes: WP_027108373.1

12. Guanine reversible transport via proton symport
   Guanine [extracellular space] + H+ [extracellular space] → Guanine [cytosol] + H+ [cytosol]
   Genes: WP_027108233.1

13. H2O transport via diffusion
   H2O [extracellular space] ⇌ H2O [cytosol]
   Genes: none (spontaneous)

14. H2St
   Hydrogen sulfide [extracellular space] ⇌ Hydrogen sulfide [cytosol]
   Genes: none (spontaneous)

15. Hypoxanthine reversible transport via proton symport
   H+ [extracellular space] + Hypoxanthine [extracellular space] → H+ [cytosol] + Hypoxanthine [cytosol]
   Genes: WP_027108233.1

16. Potassium reversible transport  via proton symport
   H+ [extracellular space] + Potassium [extracellular space] → H+ [cytosol] + Potassium [cytosol]
   Genes: WP_027108155.1

17. Methanol diffusion
   Methanol [extracellular space] ⇌ Methanol [cytosol]

18. Sodium proton antiporter  HNA is 11
   Sodium [cytosol] + H+ [extracellular space] → H+ [cytosol] + Sodium [extracellular space]
   Genes: WP_027108440.1 or WP_027108441.1 or WP_027108445.1 or WP_027108914.1

19. Ammonia reversible transport
   Ammonium [extracellular space] ⇌ Ammonium [cytosol]
   Genes: none (spontaneous)

20. NMN permease
   NMN [extracellular space] → NMN [cytosol]

21. O2 transport  diffusion
   O2 [extracellular space] ⇌ O2 [cytosol]
   Genes: none (spontaneous)

22. Orotic acid transport inout via proton symporter
   H+ [extracellular space] + Orotate [extracellular space] → H+ [cytosol] + Orotate [cytosol]

23. Pantothenate reversible transport via proton symport
   H+ [extracellular space] + (R)-Pantothenate [extracellular space] ⇌ H+ [cytosol] + (R)-Pantothenate [cytosol]

24. L proline reversible transport via proton symport
   H+ [extracellular space] + L-Proline [extracellular space] ⇌ H+ [cytosol] + L-Proline [cytosol]
   Genes: WP_084140177.1

25. Na+/Proline-L symporter
   Sodium [extracellular space] + L-Proline [extracellular space] → Sodium [cytosol] + L-Proline [cytosol]
   Genes: WP_084140177.1

26. Putrescine/ornithine antiporter
   Ornithine [cytosol] + Putrescine [extracellular space] ⇌ Putrescine [cytosol] + Ornithine [extracellular space]
   Genes: WP_035619029.1

27. Succinate transport via proton symport
   H+ [extracellular space] + Succinate [extracellular space] ⇌ H+ [cytosol] + Succinate [cytosol]

28. Xanthine reversible transport
   Xanthine [extracellular space] ⇌ Xanthine [cytosol]

Subsystem: Transport, extracellular